411484.0 (lanl/friendlyNets), a genome-scale metabolic model of Clostridium sp. SS2/1: subsystems with one or two reactions
The model file names no subsystems; reactions are grouped by the subsystem or pathway that their identifiers have in BiGG, VMH, KEGG or MetaCyc, so a group may be only a fragment of its pathway.

Biosynthesis of siderophore group nonribosomal peptides
- NAD + 2,3-Dihydroxy-2,3-dihydrobenzoate => NADH + 2,3-Dihydroxybenzoate + H+ in the cytosol. 2,3-dihydro-2,3-dihydroxybenzoate:NAD+ oxidoreductase (EC 1.3.1.28), encoded by WP_268059509.1.

(aminomethyl)phosphonate degradation
- H2O + PPi => 2 Phosphate + H+ in the cytosol. diphosphate phosphohydrolase (EC 3.6.1.1), encoded by WP_268062054.1 or WP_268060776.1.

Taurine and hypotaurine metabolism
- ATP + Acetate <=> Acetylphosphate + ADP in the cytosol. ATP:acetate phosphotransferase (EC 2.7.2.1, 2.7.2.15), encoded by WP_268061917.1.
- Phosphate + Acetyl-CoA <=> CoA + Acetylphosphate in the cytosol. acetyl-CoA:phosphate acetyltransferase (EC 2.3.1.8), encoded by WP_268061916.1.

poly(ribitol phosphate) wall teichoic acid biosynthesis I (B. subtilis)
- UDP-N-acetyl-D-mannosamine + Undecaprenyl diphospho N-acetyl-glucosamine <=> N-Acetyl-beta-D-mannosaminyl-1,4-N-acetyl-D- glucosaminyldiphosphoundecaprenol + UDP in the cytosol. UDP-N-acetyl-D-mannosamine:N-acetyl-beta-D-glucosaminyldiphosphoundecaprenol beta-1,4-N-acetylmannosaminyltransferase (EC 2.4.1.187), encoded by WP_268061035.1.

L-lysine biosynthesis I
- L-Aspartate4-semialdehyde + Pyruvate => Dihydrodipicolinate + 2 H2O + H+ in the cytosol. L-Aspartate-4-semialdehyde hydro-lyase (adding pyruvate and cyclizing) (EC 4.2.1.52), encoded by WP_268062810.1.

glycerol degradation I
- Glycerol [cytosol] <=> Glycerol [extracellular space]. glycerol transport in/out via diffusion reversible, encoded by WP_268062597.1.

Carbon fixation in photosynthetic organisms
- Sedoheptulose 1,7-bisphosphate <=> D-Erythrose4-phosphate + Glycerone-phosphate in the cytosol. Sedoheptulose 1,7-bisphosphate D-glyceraldehyde-3-phosphate-lyase (EC 4.1.2.-, 4.1.2.13), encoded by WP_268061355.1.
- D-fructose-6-phosphate + Glyceraldehyde3-phosphate <=> D-Xylulose5-phosphate + D-Erythrose4-phosphate in the cytosol. D-Fructose 6-phosphate:D-glyceraldehyde-3-phosphate glycolaldehyde transferase (EC 2.2.1.1), encoded by WP_268059927.1 or WP_268059926.1.

Lipoic acid metabolism
- Lipoate + ATP => Lipoyl-AMP + PPi in the cytosol. ATP:lipoate adenylyltransferase (EC 2.7.7.63), encoded by WP_268061222.1.
- (R)-Lipoic acid + ATP => PPi + Lipoyl-AMP in the cytosol. ATP:lipoate adenylyltransferase (EC 2.7.7.63), encoded by WP_268061222.1.

superoxide radicals degradation
- O2 + H2O2 => 2 O2- + 2 H+ in the cytosol. Superoxide:superoxide oxidoreductase (EC 1.15.1.1), encoded by WP_268061133.1 or WP_268062390.1.

Nitrogen metabolism
- H2O + NAD + NH3 <=> Hydroxylamine + NADH + 2 H+ in the cytosol. ammonia:NAD+ oxidoreductase (EC 1.7.1.10, 1.7.99.1), encoded by WP_268060889.1 or WP_268062738.1 or WP_268060881.1.
- Carbamate + 2 H+ => CO2 + NH3 in the cytosol. carbamate hydro-lyase (EC 3.5.1.110, 4.2.1.104), no gene assigned.

Aminoacyl-tRNA biosynthesis
- tRNA(Pro) + ATP + L-Proline => L-Prolyl-tRNA(Pro) + PPi + AMP + 2 H+ in the cytosol. L-Proline:tRNA(Pro) ligase (AMP-forming) (EC 6.1.1.15), encoded by WP_268059698.1.

rubber biosynthesis
- Farnesyldiphosphate + Isopentenyldiphosphate => trans,trans,cis-Geranylgeranyl diphosphate + PPi + H+ in the cytosol. Farnesyl diphosphate:Isopentenyl diphosphate farnesyl cistransferase (EC 2.5.1.-), encoded by WP_268060679.1 or WP_268061566.1 or WP_268060739.1.

glycerol degradation V
- Glycerone + Phosphoenolpyruvate <=> Pyruvate + Glycerone-phosphate in the cytosol. Phosphoenolpyruvate:glycerone phosphotransferase (EC 2.7.1.121), encoded by WP_268061465.1 or WP_268061467.1 or WP_268061467.1 or WP_268061466.1 or WP_268060654.1.

Glutathione metabolism
- Cys-Gly + H2O <=> Glycine + L-Cysteine in the cytosol. L-cysteinylglycine dipeptidase (EC 3.4.11.1, 3.4.11.2, 3.4.11.23), encoded by WP_268061525.1 or WP_268059751.1.

ATP biosynthesis
- ADP [cytosol] + Phosphate [cytosol] + 4 H+ [extracellular space] <=> H2O [cytosol] + ATP [cytosol] + 3 H+ [cytosol]. F(1)-ATPase (EC 3.6.3.14, 7.1.2.2), encoded by WP_268061197.1 or WP_268061198.1 or (WP_268061200.1 and WP_268061203.1 and WP_268061202.1 and WP_268061204.1 and WP_268061201.1).
- ADP [cytosol] + Phosphate [cytosol] + 4 H+ [extracellular space] => H2O [cytosol] + ATP [cytosol] + 3 H+ [cytosol]. coupling factors (F0, F1 and CF1) (EC 3.6.3.14, 7.1.2.2), no gene assigned.

D-Alanine metabolism
- L-Alanine <=> D-Alanine in the cytosol. alanine racemase (EC 5.1.1.1), encoded by WP_268060153.1 or WP_268059923.1.
- ATP + 2 D-Alanine => ADP + Phosphate + H+ + Ala-Ala in the cytosol. D-AlanineD-Alanine ligase (ADP-forming) (EC 6.3.2.4), encoded by WP_268061174.1.

Synthesis and degradation of ketone bodies
- Succinyl-CoA + Acetoacetate <=> Succinate + Acetoacetyl-CoA in the cytosol. succinyl-CoA:acetoacetate CoA-transferase (EC 2.8.3.5), encoded by WP_268062640.1 or WP_268062584.1 or WP_268062639.1.

ophiobolin F biosynthesis
- Geranylgeranyl diphosphate + Isopentenyldiphosphate => pendp + PPi + H+ in the cytosol. geranylgeranyl-diphosphate:isopentenyl-diphosphate transtransferase (EC 2.5.1.81), encoded by WP_268062979.1.

Sulfur metabolism
- 3-phosphoadenylylsulfate + trdrd => Adenosine 3-5-bisphosphate + H+ + Sulfite + trdox in the cytosol. adenosine 3',5'-bisphosphate,sulfite:oxidized-thioredoxin oxidoreductase (3'-phosphoadenosine-5'-phosphosulfate -forming) (EC 1.8.4.8), encoded by WP_268061840.1 or WP_268059776.1.
- 5 H2O + 8 Cytochrome c3+ + H2S2O3 => 2 Sulfate + 11 H+ + 8 Cytochrome c2+ in the cytosol. rxn40040_c0, no gene assigned.

enterobacterial common antigen biosynthesis
- UDP-N-acetylglucosamine + Undecaprenylphosphate <=> UMP + Undecaprenyl diphospho N-acetyl-glucosamine in the cytosol. UDP-N-acetyl-D-glucosamine:undecaprenyl-phosphate N-acetyl-D-glucosamine phosphotransferase (EC 2.7.8.33), encoded by WP_268061193.1.
- dTDP-4-amino-4,6-dideoxy-D-galactose + 2-Oxoglutarate <=> L-Glutamate + dTDP-4-oxo-6-deoxy-D-glucose in the cytosol. dTDP-4-amino-4,6-dideoxy-D-galactose:2-oxoglutarate aminotransferase (EC 2.6.1.-, 2.6.1.33, 2.6.1.59), encoded by WP_268061999.1.

Glycerolipid metabolism
- ATP + Glycerol => ADP + H+ + Glycerol-3-phosphate in the cytosol. ATP:glycerol 3-phosphotransferase (EC 2.7.1.30), encoded by WP_268062596.1.
- NAD + Glycerol <=> NADH + H+ + D-Glyceraldehyde in the cytosol. Glycerol:NAD+ oxidoreductase (EC 1.1.1.-, 1.1.1.1, 1.1.1.21), encoded by WP_268060858.1 or WP_268061595.1 or WP_268063079.1.

long-chain fatty acid activation
- ATP + CoA + ocdca => strcoa + PPi + AMP + H+ in the cytosol. acyl-coenzyme A ligase (EC 6.2.1.3), encoded by WP_268059992.1 or WP_268063038.1.
- ATP + CoA + Myristic acid => Myristoyl-CoA + PPi + AMP + H+ in the cytosol. acyl-coenzyme A ligase (EC 6.2.1.3), encoded by WP_268059992.1 or WP_268063038.1.

Lipopolysaccharide biosynthesis
- UDP-N-acetylglucosamine + H+ + HMA => UDP-3-O-(beta-hydroxymyristoyl)-N-acetylglucosamine + ACP in the cytosol. (R)-3-Hydroxytetradecanoly-[acyl-carrier-protein]:UDP-N-acetyl-glucosamine 3-O-(3-hydroxytetradecanoyl)transferase (EC 2.3.1.129), encoded by WP_268061921.1 or WP_268060563.1.
- 1-O-phosphonato-D-glycero-alpha-D-manno-heptopyranose + GTP <=> GDP-D-alpha-D-heptose + PPi in the cytosol. GTP:D-glycero-alpha-D-manno-heptose 1-phosphate guanylyltransferase (EC 2.7.7.71), encoded by WP_268061047.1.

9-decynoate biosynthesis
- Decanoate + ATP + ACP => PPi + AMP + H+ + Decanoyl-ACP in the cytosol. acyl-[acyl-carrier-protein] synthetase  (n-C10:0) (EC 6.2.1.20), encoded by WP_268061921.1 or WP_268060563.1.

sedoheptulose bisphosphate bypass
- ATP + Sedoheptulose7-phosphate => ADP + H+ + Sedoheptulose 1,7-bisphosphate in the cytosol. ATP:Sedoheptulose 7-phosphate 1-phosphotransferase (EC 2.7.1.11), encoded by WP_268059952.1.

thiamine diphosphate biosynthesis I (E. coli)
- (2R,5Z)-4-methyl-5-[2-(phosphonatooxy)ethylidene]-2,5-dihydro-1,3-thiazole-2-carboxylate + 2 H+ + 4-Amino-2-methyl-5-diphosphomethylpyrimidine => CO2 + PPi + Thiamine phosphate in the cytosol. thiamin phosphate synthase (EC 2.5.1.3), encoded by WP_268062453.1 or WP_268061406.1.

thiazole biosynthesis II (aerobic bacteria)
- Adenylated-ThiS-Proteins + PPi => ATP + C-terminal Gly-Gly residue in the cytosol. ATP:[ThiS] adenylyltransferase (EC 2.7.7.73, 2.7.7.M15), encoded by WP_268061408.1.
- C-terminal Gly-Gly residue + 2 H2O + H+ + (2R,5Z)-4-methyl-5-[2-(phosphonatooxy)ethylidene]-2,5-dihydro-1,3-thiazole-2-carboxylate => Iminoglycine + C-terminal Gly-NH-CH(2)-C(O)SH residue + 1-deoxy-D-xylulose5-phosphate in the cytosol. thiazole synthase (EC 2.8.1.10), encoded by WP_268061441.1.

cytidylyl molybdenum cofactor biosynthesis
- CTP + Mo-molybdopterin <=> MCD + PPi in the cytosol. molybdenum cofactor cytidylyltransferase (EC 2.7.7.76), encoded by WP_268061704.1.

thiazole biosynthesis I (facultative anaerobic bacteria)
- NADPH + S-Adenosyl-L-methionine + L-Tyrosine <=> p-Cresol + NADP + L-Methionine + 5'-Deoxyadenosine + Iminoglycine in the cytosol. rxn42709_c0 (EC 4.1.99.19), encoded by WP_268061409.1.

reductive acetyl coenzyme A pathway I (homoacetogenic bacteria)
- 2 Oxidized-ferredoxins + H2O + CO <=> 2 Reduced-ferredoxins + CO2 + 3 H+ in the cytosol. rxn40505_c0 (EC 1.2.7.4), encoded by WP_268060128.1.

pyruvate fermentation to acetate and lactate I
- NAD + CoA + Pyruvate => NADH + CO2 + Acetyl-CoA in the cytosol. pyruvate:NAD+ 2-oxidoreductase (CoA-acetylating) (EC 1.2.1.-, 1.2.1.M10, 1.2.4.1), encoded by WP_268061223.1 or WP_268060252.1.

S-methyl-5'-thioadenosine degradation III
- H2O + H+ + 5-Methylthioadenosine => 5'-Deoxy-5'-methylthioinosine + NH3 in the cytosol. S-methyl-5'-thioadenosine amidohydrolase (EC 3.5.4.31), encoded by WP_268060970.1 or WP_268060970.1.

methylerythritol phosphate pathway I
- Oxidized-flavodoxins + H2O + 1-Hydroxy-2-methyl-2-butenyl 4-diphosphate <=> Reduced-flavodoxins + 2 H+ + 2-C-methyl-D-erythritol2-4-cyclodiphosphate in the cytosol. rxn43581_c0 (EC 1.17.7.3), encoded by WP_268060674.1.

glycogen degradation I
- Phosphate + Maltotetraose => Amylotriose + Glucose-1-phosphate in the cytosol. maltodextrin phosphorylase (EC 2.4.1.1), encoded by WP_268059876.1 or WP_268061066.1.

L-lysine degradation VII
- H2O2 + 2-Oxo-6-aminocaproate => 5-Aminopentanoate + H2O + CO2 in the cytosol. RXN-8243, no gene assigned.

trehalose biosynthesis I
- UDP + Trehalose 6-phosphate => UDP-glucose + D-glucose-6-phosphate in the cytosol. UDPglucose:D-glucose-6-phosphate 1-alpha-D-glucosyltransferase (EC 2.4.1.15), no gene assigned.

mixed acid fermentation
- Phosphate + Oxaloacetate => Phosphoenolpyruvate + H2CO3 in the cytosol. phosphate:oxaloacetate carboxy-lyase (phosphorylating) (EC 4.1.1.31), no gene assigned.

L-methionine biosynthesis I
- Dehydroalanine => 2-iminiopropanoate in the cytosol. rxn41492_c0, no gene assigned.
- H2O + 2-iminiopropanoate => NH3 + Pyruvate in the cytosol. rxn44493_c0, no gene assigned.

assimilatory sulfate reduction II
- 3 H2O + H2S + 6 Oxidized-ferredoxins => 6 H+ + Sulfite + 6 Reduced-ferredoxins in the cytosol. SULFITE-REDUCTASE-FERREDOXIN-RXN (EC 1.8.7.1), no gene assigned.

L-cysteine degradation II
- L-Cysteine => H+ + H2S + Dehydroalanine in the cytosol. rxn47875_c0, no gene assigned.